AGORA 1.03 Bacteroides ovatus SD CC 2a: Citric acid cycle
Organism: Bacteroides ovatus SD CC 2a
18 reactions and 18 genes.

reaction | equation | compartment | EC | gene rule | PMID
ACONT: Aconitase | Citrate <=> Isocitrate | cytosol | 4.2.1.3 | 702444.3.peg.3416 | -
ACONTb: aconitase (half-reaction B, Isocitrate hydro-lyase) | cis-Aconitate + H2O <=> Isocitrate | cytosol | 4.2.1.3 | 702444.3.peg.3416 | -
ICDHy: Isocitrate Dehydrogenase (NADP) | Isocitrate + NADP+ => 2-Oxoglutarate + CO2 + NADPH | cytosol | - | 702444.3.peg.3415 | -
OOR2r: 2-oxoglutarate synthase (rev) | CO2 + Reduced ferredoxin + Succinyl-CoA <=> 2-Oxoglutarate + CoA + Oxidized ferredoxin + H+ | cytosol | - | (702444.3.peg.2560 and 702444.3.peg.2562 and 702444.3.peg.2563) or (702444.3.peg.4684 and 702444.3.peg.4685) | -
ACONTa: aconitase (half-reaction A, Citrate hydro-lyase) | Citrate <=> cis-Aconitate + H2O | cytosol | 4.2.1.3 | 702444.3.peg.3416 | -
OAASr: Oxaloacetate synthase, reversible | Citrate + CoA + H+ <=> Acetyl-CoA + H2O + Oxaloacetate | cytosol | - | 702444.3.peg.3414 | -
MDH: Malate Dehydrogenase | (S)-malate(2-) + NAD+ <=> H+ + NADH + Oxaloacetate | cytosol | 1.1.1.299, 1.1.1.37 | 702444.3.peg.2593 or 702444.3.peg.3095 | -
PPCKr: phosphoenolpyruvate carboxykinase | ATP + Oxaloacetate <=> ADP + CO2 + Phosphoenolpyruvate | cytosol | - | 702444.3.peg.4870 | -
PC: pyruvate carboxylase | ATP + Bicarbonate + pyruvate => ADP + H+ + Oxaloacetate + phosphate | cytosol | 6.4.1.1 | 702444.3.peg.4535 | -
SUCD4: succinate dehyrdogenase | FADH2 + Ubiquinone-8 <=> FAD + Ubiquinol-8 | cytosol | - | 702444.3.peg.4557 and 702444.3.peg.4558 | -
FRD2: fumarate reductase | Fumarate + Menaquinol 8 => Menaquinone 8 + Succinate | cytosol | - | 702444.3.peg.4557 and 702444.3.peg.4558 | -
SUCDimq: succinate dehydrogenase (irreversible) (menaquinone8) | Menaquinone 8 + Succinate => Fumarate + Menaquinol 8 | cytosol | - | 702444.3.peg.4557 and 702444.3.peg.4558 and 702444.3.peg.4559 | -
FRD3: fumarate reductase | 2-Demethylmenaquinol 8 + Fumarate => 2-Demethylmenaquinone 8 + Succinate | cytosol | 1.3.99.1 | 702444.3.peg.4557 and 702444.3.peg.4558 | -
SUCD1: succinate dehydrogenase | FAD + Succinate <=> FADH2 + Fumarate | cytosol | 1.3.5.1 | 702444.3.peg.4557 and 702444.3.peg.4558 | -
FRD7: fumarate reductase | Fumarate + Ubiquinol-8 => Ubiquinone-8 + Succinate | cytosol | - | - | -
SUCDi: succinate dehydrogenase (irreversible) | Ubiquinone-8 + Succinate => Fumarate + Ubiquinol-8 | cytosol | - | 702444.3.peg.4557 and 702444.3.peg.4558 | -
FUM: Fumarase | Fumarate + H2O <=> (S)-malate(2-) | cytosol | 4.2.1.2 | 702444.3.peg.4452 | -
SUCOAS: succinyl-CoA synthetase (ADP-forming) | ATP + CoA + Succinate <=> ADP + phosphate + Succinyl-CoA | cytosol | 6.2.1.5 | 702444.3.peg.4037 and 702444.3.peg.4038 | -

Genes: 702444.3.peg.3416, 702444.3.peg.4557, 702444.3.peg.4558, 702444.3.peg.4452, 702444.3.peg.3415, 702444.3.peg.2593, 702444.3.peg.3095, 702444.3.peg.3414, 702444.3.peg.2560, 702444.3.peg.2562, 702444.3.peg.2563, 702444.3.peg.4684, 702444.3.peg.4685, 702444.3.peg.4535, 702444.3.peg.4870, 702444.3.peg.4559, 702444.3.peg.4037, 702444.3.peg.4038